Arachidonic acid metabolism in Petrotoga mobilis (strain DSM 10674 / SJ95)
Subsystem of Path2Models BMID000000141646, a genome-scale metabolic model of Petrotoga mobilis (strain DSM 10674 / SJ95). It holds 2 reactions and 3 genes.
The model assigns no subsystems; reactions are grouped by the KEGG pathway of their KEGG reaction, so a group may be only a fragment of its pathway. Arrows are two-way because the pipeline did not curate directions.

1. (5-Glutamyl)-peptide:amino-acid 5-glutamyltransferase (MNXR59551_i), EC 2.3.2.2
   H(+) + an L-amino acid + leukotriene C4 <=> 5-L-glutamyl amino acid + leukotriene D4  (intracellular)
   Genes: Pmob_0926 or MetaCyc_GH51_958_MONOMER
   KEGG R03867

2. R05055 (MNXR3343_i), EC 2.3.2.-, 2.3.2.2, 3.4.13.19, 3.4.14.6
   H2O + leukotriene D4 <=> leukotriene E4(1-) + glycine  (intracellular)
   Genes: MetaCyc_GH51_1533_MONOMER
   KEGG R05055